Pyruvate metabolism in Lacticaseibacillus rhamnosus
Subsystem of Lactobacillus rhamnosus strain Lrh29 (Tjmoutinho/Lactobacillus), a genome-scale metabolic model of Lacticaseibacillus rhamnosus. It holds 10 reactions and 26 genes.
The model file names no subsystems; reactions are grouped by the subsystem or pathway that their identifiers have in BiGG, VMH, KEGG or MetaCyc, so a group may be only a fragment of its pathway.

1. (R)-Lactate:ferricytochrome-c 2-oxidoreductase (rxn00146_c), EC 1.1.2.4
   2 Cytochrome c3+ + D-Lactate <=> Pyruvate + 2 H+ + 2 Cytochrome c2+  (cytosol)
   Genes: 47715_._141_._peg_._1100 or 47715_._141_._peg_._1967 or 47715_._141_._peg_._3260

2. Pyruvate:oxygen 2-oxidoreductase (phosphorylating) (rxn00152_c), EC 1.2.3.3
   O2 + Phosphate + Pyruvate + H+ => CO2 + H2O2 + Acetylphosphate  (cytosol)
   Genes: 47715_._141_._peg_._1654 or 47715_._141_._peg_._797 or 47715_._141_._peg_._876 or 47715_._141_._peg_._935

3. (R)-Lactate:NAD+ oxidoreductase (rxn00500_c), EC 1.1.1.28
   NAD + D-Lactate <=> NADH + Pyruvate + H+  (cytosol)
   Genes: (47715_._141_._peg_._1100 or 47715_._141_._peg_._1967 or 47715_._141_._peg_._3260) or (47715_._141_._peg_._1100 or 47715_._141_._peg_._1967 or 47715_._141_._peg_._3260)

4. (S)-Lactate:ferricytochrome-c 2-oxidoreductase (rxn00145_c), EC 1.1.2.3
   2 Cytochrome c3+ + L-Lactate <=> Pyruvate + 2 H+ + 2 Cytochrome c2+  (cytosol)
   Genes: 47715_._141_._peg_._2925 or 47715_._141_._peg_._3287 or 47715_._141_._peg_._517 or 47715_._141_._peg_._727

5. ATP:pyruvate,phosphate phosphotransferase (rxn00151_c), EC 2.7.9.1
   ATP + Phosphate + Pyruvate <=> PPi + AMP + Phosphoenolpyruvate + 2 H+  (cytosol)
   Genes: 47715_._141_._peg_._304

6. Acetyl-CoA:formate C-acetyltransferase (rxn00157_c), EC 2.3.1.54
   Acetyl-CoA + Formate <=> CoA + Pyruvate  (cytosol)
   Genes: (47715_._141_._peg_._1082 or 47715_._141_._peg_._1362) or 47715_._141_._peg_._1361

7. oxaloacetate carboxy-lyase (pyruvate-forming) (rxn00162_c), EC 1.1.1.38, 1.1.1.40, 4.1.1.112
   Oxaloacetate + H+ => CO2 + Pyruvate  (cytosol)
   Genes: (47715_._141_._peg_._1246 or 47715_._141_._peg_._1790) or 47715_._141_._peg_._3386 or (47715_._141_._peg_._1238 or 47715_._141_._peg_._3387) or (47715_._141_._peg_._1329 or 47715_._141_._peg_._909)

8. (S)-malate:NAD+ oxidoreductase (decarboxylating) (rxn00159_c), EC 1.1.1.38, 1.1.1.39
   NAD + L-Malate => NADH + CO2 + Pyruvate  (cytosol)
   Genes: 47715_._141_._peg_._2293

9. (S)-Malate:NADP+ oxidoreductase(oxaloacetate-decarboxylating) (rxn00161_c), EC 1.1.1.40
   NADP + L-Malate => NADPH + CO2 + Pyruvate  (cytosol)
   Genes: 47715_._141_._peg_._475

10. (S)-lactate acetaldehyde-lyase (formate-forming) (rxn00542_c), EC 4.1.2.36
   L-Lactate <=> Formate + Acetaldehyde  (cytosol)
   Genes: 47715_._141_._peg_._2018 or 47715_._141_._peg_._2641